One subsystem of 272563.120.PATRIC.KEGGprot.bhi (csbl/cdifficile_diet_interactions), a genome-scale metabolic model of an organism or community that the file does not name: 9 reactions and 16 genes.
The model file names no subsystems; reactions are grouped by the subsystem or pathway that their identifiers have in BiGG, VMH, KEGG or MetaCyc, so a group may be only a fragment of its pathway.
Identifiers like cdf:CD630_12070 are KEGG genes, often of other species, which seem to stand in for this genome's matching genes.

1. 1-Deoxy-D-Xylulose-5-Phosphate Synthase, EC 2.2.1.7
   Pyruvate + H+ + Glyceraldehyde3-phosphate → 1-deoxy-D-xylulose5-phosphate + CO2  (cytosol)
   Genes: cdf:CD630_12070

2. Hydroxyethylthiazole Kinase, EC 2.7.1.50
   4-Methyl-5--2-hydroxyethyl-thiazole + ATP ⇌ ADP + H+ + 4-Methyl-5--2-phosphoethyl-thiazole  (cytosol)
   Genes: beo:BEH_07000 or cdf:CD630_16000 or bmet:BMMGA3_07545

3. Tmp-Ppase, EC 2.5.1.3
   4-Methyl-5--2-phosphoethyl-thiazole + 4-Amino-2-methyl-5-diphosphomethylpyrimidine + H+ ⇌ Thiamine phosphate + PPi  (cytosol)
   Genes: cdf:CD630_17060 or cdf:CD630_16010 or pbj:VN24_01925

4. Rxnqt-4191.D, EC 3.1.3.-, 3.1.3.100, 3.1.3.2
   H2O + Thiamine phosphate → Phosphate + H+ + Thiamin  (cytosol)
   Genes: cdf:CD630_25760 or pdc:CDIF630_03668 or llm:llmg_1854 or psuu:Psuf_007680 or ddh:Desde_2778

5. Thiamine Pyrophosphokinase, EC 2.7.6.2
   Thiamin + ATP ⇌ TPP + AMP + H+  (cytosol)
   Genes: jpo:G7058_02120 or cdf:CD630_25740

6. Thiamin Diphosphate Phosphohydrolase, EC 3.6.1.15
   H2O + TPP ⇌ Phosphate + H+ + Thiamine phosphate  (cytosol)
   Genes: cdf:CD630_25760 or pdc:CDIF630_03668 or psuu:Psuf_007680 or ddh:Desde_2778

7. 2-(2-carboxy-4-methylthiazol-5-yl)ethyl phosphate isomerase, EC 5.3.99.10
   (2R,5Z)-4-methyl-5-[2-(phosphonatooxy)ethylidene]-2,5-dihydro-1,3-thiazole-2-carboxylate → 2-(2-Carboxy-4-methylthiazol-5-yl)ethyl phosphate  (cytosol)
   Genes: bthi:BTK_04255

8. Hydroxymethylpyrimidine Kinase (Phosphorylating), EC 2.7.1.49
   Toxopyrimidine + ATP ⇌ ADP + H+ + 4-Amino-5-phosphomethyl-2-methylpyrimidine  (cytosol)
   Genes: cdf:CD630_15990

9. Hydroxymethylpyrimidine Phosphokinase, EC 2.7.4.7
   4-Amino-5-phosphomethyl-2-methylpyrimidine + ATP ⇌ ADP + 4-Amino-2-methyl-5-diphosphomethylpyrimidine  (cytosol)
   Genes: cdf:CD630_15990

Genes: jpo:G7058_02120, cdf:CD630_25740, cdf:CD630_17060, cdf:CD630_16010, pbj:VN24_01925, cdf:CD630_12070, beo:BEH_07000, cdf:CD630_16000, bmet:BMMGA3_07545, cdf:CD630_25760, pdc:CDIF630_03668, llm:llmg_1854, psuu:Psuf_007680, ddh:Desde_2778, bthi:BTK_04255, cdf:CD630_15990

Subsystem: Thiamine metabolism